Reactions with no subsystem in an organism or community that the file does not name (part 5 of 8)
Subsystem of cir (asaldivar93/cobra), a genome-scale metabolic model of an organism or community that the file does not name. It holds 1544 reactions and 3294 genes.

reaction | equation | compartment | EC | gene rule | PMID
_IGPSYN_RXN | PROTON + 1-(2-Carboxyphenylamino)-1-deoxy-D-ribulose 5-phosphate → C'-(3-Indolyl)-glycerol 3-phosphate + CO2 + H2O | cytosol | - | G-232 or G-2641 or G-2662 or EG11026 | -
_RXN0_2381 | C'-(3-Indolyl)-glycerol 3-phosphate ⇌ Indole + Glyceraldehyde 3-phosphate | cytosol | - | G-233 or G-2621 or G-7842 or G-7841 or EG11024 | -
_TAGAALDOL_RXN | D-Tagatose 1,6-biphosphate ⇌ Dihydroxyacetone phosphate + Glyceraldehyde 3-phosphate | cytosol | - | G-1922 or G-17783 or G-17784 or G7128 or EG12419 or G7631 or EG12768 | -
_FUCPALDOL_RXN | L-Fuculose 1-phosphate ⇌ L-Lactaldehyde + Dihydroxyacetone phosphate | cytosol | - | G-9415 or EG10348 | -
_4_1_2_29_RXN | 2-Deoxy-5-keto-D-gluconic acid 6-phosphate ⇌ Malonate semialdehyde + Dihydroxyacetone phosphate | cytosol | - | BSU39670 | -
_GLYC3PDEHYDROGBIOSYN_RXN | Dihydroxyacetone phosphate + Nicotinamide adenine dinucleotide - reduced + PROTON ⇌ Glycerol 3-phosphate + Nicotinamide adenine dinucleotide | cytosol | - | G-14980 or G-55147 or EG20091 | -
_RXN_1381 | Acyl-CoA + Glycerol 3-phosphate ⇌ 1 Acyl sn glycerol 3 phosphate + Coenzyme A | cytosol | - | YKR067W or G3O-4104 or AT5G60620 or HS04350 or EG10740 | -
_RXN_1623 | Acyl-CoA + 1 Acyl sn glycerol 3 phosphate ⇌ a 1,2-diacyl-sn-glycerol 3-phosphate + Coenzyme A | cytosol | - | LAT1 or G-9398 or HS00452 or HS09762 or HS09990 or HS08470 or HS08034 or YDL052C or EG11377 | -
_CDPDIGLYSYN_RXN | CTP + a 1,2-diacyl-sn-glycerol 3-phosphate + PROTON ⇌ CDP-diacylglycerol(2-) + Diphosphate | cytosol | - | AT1G62430 or AT5G04490 or HS08895 or HS02232 or G-44706 or EG10139 | -
_PHOSPHAGLYPSYN_RXN | CDP-diacylglycerol(2-) + Glycerol 3-phosphate ⇌ CMP + Phosphatidylglycerophosphate (Ecoli) + PROTON | cytosol | - | AT2G39290 or AT3G55030 or HS01560 or G-44705 or EG10706 | -
_PGPPHOSPHA_RXN | Phosphatidylglycerophosphate (Ecoli) + H2O ⇌ 1,2-diacyl-sn-glycero-3-phospho-(1'-sn-glycerol) + Phosphate | cytosol | - | G-44708 or EG10705 or EG11371 or EG10704 | -
_RXN0_7012 | 1,2-diacyl-sn-glycero-3-phospho-(1'-sn-glycerol) + L-1-PHOSPHATIDYL-ETHANOLAMINE ⇌ Cardiolipin + Ethanolamine | cytosol | - | G6551 | -
_BM_Phospholipids | 8e-06 Phosphatidylserine + 0.000107006 L-1-PHOSPHATIDYL-ETHANOLAMINE + 3.5e-06 16:1 + 1.1e-05 Cardiolipin + 3.46667e-05 1,2-diacyl-sn-glycero-3-phospho-(1'-sn-glycerol) → Phospholipids | cytosol | - | - | -
_CARDIOLIPSYN_RXN | 2 1,2-diacyl-sn-glycero-3-phospho-(1'-sn-glycerol) → Cardiolipin + Glycerol | cytosol | - | G6406 or EG11608 | -
_GLYCDEH_RXN | Glycerol + Nicotinamide adenine dinucleotide → PROTON + Dihydroxyacetone + Nicotinamide adenine dinucleotide - reduced | cytosol | - | G-3541 or EG11904 | -
_GLYCERONE_KINASE_RXN | Dihydroxyacetone + ATP → PROTON + Dihydroxyacetone phosphate + ADP | cytosol | - | G-3542 or G-10009 or G-12188 or YML070W or G-14814 or YFL053W | -
_QUINOLINATE_SYNTHA_RXN | Dihydroxyacetone phosphate + Iminoaspartate → Phosphate + Quinolinate + 2 H2O | cytosol | - | AT5G50210 or EG10630 | -
_QUINOPRIBOTRANS_RXN | 2 PROTON + 5-Phospho-alpha-D-ribose 1-diphosphate + Quinolinate → CO2 + Nicotinate D-ribonucleotide + Diphosphate | cytosol | - | YFR047C or G-9689 or G-9690 or AT2G01350 or HS02508 or EG11546 | -
_DMBPPRIBOSYLTRANS_RXN | Nicotinate D-ribonucleotide + 5,6-Dimethylbenzimidazole → N1-(5-Phospho-alpha-D-ribosyl)-5,6-dimethylbenzimidazole + Nicotinate + PROTON | cytosol | - | G-10055 or G-10080 or G-44074 or G-44075 | -
_NICOTINATEPRIBOSYLTRANS_RXN | Nicotinate + 5-Phospho-alpha-D-ribose 1-diphosphate + ATP + H2O → Nicotinate D-ribonucleotide + Diphosphate + ADP + Phosphate | cytosol | - | YOR209C or EG10742 | -
_NICONUCADENYLYLTRAN_RXN | Nicotinate D-ribonucleotide + ATP + PROTON ⇌ Deamino-NAD+ + Diphosphate | cytosol | - | YGR010W or YLR328W or HS10701 or HS08173 or HS08953 or G6350 | -
_NAD_SYNTH_NH3_RXN | Ammonia + ATP + Deamino-NAD+ → PROTON + AMP + Diphosphate + Nicotinamide adenine dinucleotide | cytosol | - | EG10663 | -
_NAD_SYNTH_GLN_RXN | ATP + Deamino-NAD+ + L-Glutamine + H2O → PROTON + L-Glutamate + AMP + Diphosphate + Nicotinamide adenine dinucleotide | cytosol | - | YHR074W or HS10587 or EG10663 | -
_RXN_8954 | GDP-4-dehydro-6-deoxy-D-mannose + L-Glutamate → 2-GDP-(2S,3S,6R)-3-hydroxy-5-amino-6-methyl-3,6-dihydro-2H-pyran + 2-Oxoglutarate + H2O + PROTON | cytosol | - | G-10352 | -
_RXN_10814 | 2-oxo-3-phenylpropanoate + L-Glutamate ⇌ L-Phenylalanine + 2-Oxoglutarate | cytosol | - | G-11507 or G-17922 or G-17921 or YGL202W or G-276 or G-272 or EG11040 or EG10096 or EG10497 | -
_PHENYLALANINE__TRNA_LIGASE_RXN | TRNA(Phe) + L-Phenylalanine + ATP ⇌ L-Phenylalanyl-tRNA(Phe) + Diphosphate + AMP | cytosol | - | EG10710 or EG10709 | -
_RXN_15217 | PROTON + 2-GDP-(2S,3S,6R)-3-hydroxy-5-amino-6-methyl-3,6-dihydro-2H-pyran ⇌ 2-GDP-(2S,3S,6R)-3-hydroxy-5-imino-6-methyloxane | cytosol | - | - | -
_RXN_15218 | 2-GDP-(2S,3S,6R)-3-hydroxy-5-imino-6-methyloxane + H2O ⇌ ACAXSHCRYZSKNE-FFJBUIDMSA-L + Ammonia | cytosol | - | - | -
_RXN_8955 | ACAXSHCRYZSKNE-FFJBUIDMSA-L + Nicotinamide adenine dinucleotide - reduced + PROTON ⇌ GDP-beta-L-colitose + Nicotinamide adenine dinucleotide | cytosol | - | G-10353 | -
_RXN0_3901 | Putrescine + L-Glutamate + ATP ⇌ PROTON + N(5)-(4-aminobutyl)-L-glutamine + ADP + Phosphate | cytosol | - | G6644 | -
_RXN0_3921 | N(5)-(4-aminobutyl)-L-glutamine + H2O + O2 → Gamma-glutamyl-gamma-butyraldehyde + Hydrogen peroxide + Ammonia | cytosol | - | EG11822 | -
_RXN0_3922 | Gamma-glutamyl-gamma-butyraldehyde + Nicotinamide adenine dinucleotide + H2O → Gamma-glutamyl-gamma aminobutyric acid + Nicotinamide adenine dinucleotide - reduced + 2 PROTON | cytosol | - | EG10036 | -
_RXN0_3942 | Gamma-glutamyl-gamma aminobutyric acid + H2O → L-Glutamate + 4-Aminobutanoate | cytosol | - | G6645 | -
_GLUTCYSLIG_RXN | L-Glutamate + L-Cysteine + ATP ⇌ Gamma-L-Glutamyl-L-cysteine + ADP + Phosphate + PROTON | cytosol | - | G-7664 or G-7663 or HS00434 or HS00071 or AT4G23100 or G-14594 or G-15982 or G-63034 or EG10418 | -
_RHAMNULPALDOL_RXN | L-Rhamnulose 1-phosphate ⇌ L-Lactaldehyde + Dihydroxyacetone phosphate | cytosol | - | G-18013 or BSU31220 or EG11866 | -
_LACTALDDEHYDROG_RXN | L-Lactaldehyde + Nicotinamide adenine dinucleotide + H2O → L-Lactate + Nicotinamide adenine dinucleotide - reduced + 2 PROTON | cytosol | - | G-9416 or G-12540 or G-12538 or G-18013 or BSU31220 or EG10035 | -
_GLYCEROL_DEHYDRATASE_RXN | Glycerol → 3-Hydroxypropanal + H2O | cytosol | - | G-3523 or G-3522 or G-3521 or G-3527 or G-3526 or G-3525 or G-3642 | -
_13_PROPANEDIOL_DEHYDROGENASE_RXN | PROTON + Nicotinamide adenine dinucleotide - reduced + 3-Hydroxypropanal ⇌ Nicotinamide adenine dinucleotide + 1,3-Propanediol | cytosol | - | G-3524 or G-3528 or G-3581 or G-3641 | -
_PHOSPHASERSYN_RXN | CDP-diacylglycerol(2-) + L-Serine ⇌ CMP + Phosphatidylserine + PROTON | cytosol | - | G-9858 or G-11081 or EG10781 | -
_PHOSPHASERDECARB_RXN | Phosphatidylserine + PROTON ⇌ L-1-PHOSPHATIDYL-ETHANOLAMINE + CO2 | cytosol | - | HS01985 or AT5G57190 or AT4G25970 or AT4G16700 or EG10775 | -
_1_ACYLGLYCEROL_3_P_ACYLTRANSFER_RXN | Acyl-[acyl-carrier protein] + 1 Acyl sn glycerol 3 phosphate → a 1,2-diacyl-sn-glycerol 3-phosphate + Acyl carrier protein | cytosol | - | G-10763 or AT4G30580 or YDL052C or EG11377 | -
_RXN_16629 | Octadecenoyl-[acp] + Malonyl-[acyl-carrier protein] + PROTON ⇌ 11Z-3-oxo-icos-11-enoyl-ACPs + Acyl carrier protein + CO2 | cytosol | - | G-44012 | -
_RXN_16630 | 11Z-3-oxo-icos-11-enoyl-ACPs + Nicotinamide adenine dinucleotide phosphate - reduced + PROTON ⇌ 3R-11Z-3-hydroxy-icos-11-enoyl-ACPs + Nicotinamide adenine dinucleotide phosphate | cytosol | - | G-44013 | -
_RXN_16631 | 3R-11Z-3-hydroxy-icos-11-enoyl-ACPs ⇌ 2E-11Z-icosa-2-11-dienoyl-ACPs + H2O | cytosol | - | G-44009 | -
_RXN_16632 | 2E-11Z-icosa-2-11-dienoyl-ACPs + Nicotinamide adenine dinucleotide - reduced + PROTON ⇌ 11Z-icos-11-enoyl-ACPs + Nicotinamide adenine dinucleotide | cytosol | - | G-44014 | -
_RXN_16625 | 7Z-hexadec-7-enoyl-ACPs + Malonyl-[acyl-carrier protein] + PROTON ⇌ 9Z-3-oxo-octadec-9-enoyl-ACPs + Acyl carrier protein + CO2 | cytosol | - | G-44012 | -
_RXN_16626 | 9Z-3-oxo-octadec-9-enoyl-ACPs + Nicotinamide adenine dinucleotide phosphate - reduced + PROTON ⇌ 3R-9Z-3-hydroxy-octadec-9-enoyl-ACPs + Nicotinamide adenine dinucleotide phosphate | cytosol | - | G-44013 | -
_RXN_16627 | 3R-9Z-3-hydroxy-octadec-9-enoyl-ACPs ⇌ 2E-9Z-octadeca-2-9-dienoyl-ACPs + H2O | cytosol | - | G-44009 | -
_RXN_16628 | 2E-9Z-octadeca-2-9-dienoyl-ACPs + Nicotinamide adenine dinucleotide - reduced + PROTON ⇌ Octadecenoyl-[acp] + Nicotinamide adenine dinucleotide | cytosol | - | G-44014 | -
_RXN_16621 | 5Z-tetradec-5-enoyl-ACPs + Malonyl-[acyl-carrier protein] + PROTON ⇌ 7Z-3-oxo-hexadec-7-enoyl-ACPs + Acyl carrier protein + CO2 | cytosol | - | G-44012 | -
_RXN_16622 | 7Z-3-oxo-hexadec-7-enoyl-ACPs + Nicotinamide adenine dinucleotide phosphate - reduced + PROTON ⇌ 3R-7Z-3-hydroxy-hexadec-7-enoyl-ACPs + Nicotinamide adenine dinucleotide phosphate | cytosol | - | G-44013 | -
_RXN_16623 | 3R-7Z-3-hydroxy-hexadec-7-enoyl-ACPs ⇌ 2E-7Z-hexadeca-2-7-dienoyl-ACPs + H2O | cytosol | - | G-44009 | -
_RXN_16624 | 2E-7Z-hexadeca-2-7-dienoyl-ACPs + Nicotinamide adenine dinucleotide - reduced + PROTON ⇌ 7Z-hexadec-7-enoyl-ACPs + Nicotinamide adenine dinucleotide | cytosol | - | G-44014 | -
_RXN_16615 | 3Z-dodec-3-enoyl-ACPs + Malonyl-[acyl-carrier protein] + PROTON ⇌ 5Z-3-oxo-tetradec-5-enoyl-ACPs + Acyl carrier protein + CO2 | cytosol | - | G-44012 | -
_RXN_16616 | 5Z-3-oxo-tetradec-5-enoyl-ACPs + Nicotinamide adenine dinucleotide phosphate - reduced + PROTON ⇌ 3R-5Z-3-hydroxy-tetradec-5-enoyl-ACPs + Nicotinamide adenine dinucleotide phosphate | cytosol | - | G-44013 | -
_RXN_16619 | 3R-5Z-3-hydroxy-tetradec-5-enoyl-ACPs ⇌ 2E-5Z-tetradeca-2-5-dienoyl-ACPs + H2O | cytosol | - | G-44009 | -
_RXN_16620 | 2E-5Z-tetradeca-2-5-dienoyl-ACPs + Nicotinamide adenine dinucleotide - reduced + PROTON ⇌ 5Z-tetradec-5-enoyl-ACPs + Nicotinamide adenine dinucleotide | cytosol | - | G-44014 | -
_RXN0_2141 | Cis-delta-3-decenoyl-ACPs + Malonyl-[acyl-carrier protein] + PROTON ⇌ a (5Z)-3-oxo-dodec-5-enoyl-[acp] + Acyl carrier protein + CO2 | cytosol | - | G-44022 or HP0558 or EG10274 | -
_RXN1G_4143 | a trans-keto-C61-meroacyl-[acp] + ATP + H2O ⇌ CPD1G-408 + Diphosphate + Acyl carrier protein | cytosol | - | G185E-8097 | -
_RXN1G_4142 | a cis-keto-C60-meroacyl-[acp] + ATP + H2O ⇌ CPD1G-360 + Diphosphate + Acyl carrier protein | cytosol | - | G185E-8097 | -
_RXN1G_4141 | a trans-methoxy-C60-meroacyl-[acp] + ATP + H2O ⇌ CPD1G-252 + Diphosphate + Acyl carrier protein | cytosol | - | G185E-8097 | -
_RXN1G_4140 | a cis-methoxy-C59-meroacyl-[acp] + ATP + H2O ⇌ CPD1G-204 + Diphosphate + Acyl carrier protein | cytosol | - | G185E-8097 | -
_RXN1G_3993 | a C52-alpha-meroacyl-[acp] + ATP + H2O ⇌ CPD1G-124 + Diphosphate + Acyl carrier protein | cytosol | - | G185E-8097 | -
_RXN1G_582 | a cis,cis-delta19-37-C56:2-[acp] + Malonyl-[acyl-carrier protein] + PROTON ⇌ a cis,cis-delta21,39-3-oxo-C58:2-[acp] + Acyl carrier protein + CO2 | cytosol | - | G185E-6462 | -
_RXN1G_374 | a cis,cis-delta17,35-C54:2-[acp] + Malonyl-[acyl-carrier protein] + PROTON ⇌ a cis,cis-delta19,37-3-oxo-C56:2-[acp] + Acyl carrier protein + CO2 | cytosol | - | G185E-6462 | -
_RXN1G_1212 | a cis,cis-delta13,31-C50:2-[acp] + Malonyl-[acyl-carrier protein] + PROTON ⇌ a cis,cis-delta15,33-3-oxo-C52:2-[acp] + Acyl carrier protein + CO2 | cytosol | - | G185E-6462 | -
_RXN1G_1015 | a cis,cis-delta11,29-C48:2-[acp] + Malonyl-[acyl-carrier protein] + PROTON ⇌ a cis,cis-delta13,31-3-oxo-C50:2-[acp] + Acyl carrier protein + CO2 | cytosol | - | G185E-6462 | -
_RXN1G_818 | a cis,cis-delta9,27-C46:2-[acp] + Malonyl-[acyl-carrier protein] + PROTON ⇌ a cis,cis-delta11,29-3-oxo-C48:2-[acp] + Acyl carrier protein + CO2 | cytosol | - | G185E-6462 | -
_RXN1G_557 | a cis,cis-delta7,25-C44:2-[acp] + Malonyl-[acyl-carrier protein] + PROTON ⇌ a cis,cis-delta9,27-3-oxo-C46:2-[acp] + Acyl carrier protein + CO2 | cytosol | - | G185E-6462 | -
_RXN1G_334 | a cis,cis-delta5,23-C42:2-[acp] + Malonyl-[acyl-carrier protein] + PROTON ⇌ a cis,cis-delta7,25-3-oxo-C44:2-[acp] + Acyl carrier protein + CO2 | cytosol | - | G185E-6462 | -
_RXN1G_79 | a cis,cis-delta3,21-C40:2-[acp] + Malonyl-[acyl-carrier protein] + PROTON ⇌ a cis,cis-delta5,23-3-oxo-C42:2-[acp] + Acyl carrier protein + CO2 | cytosol | - | G185E-6462 | -
_RXN1G_883 | a cis,cis-delta17,29-C48:2-[acp] + Malonyl-[acyl-carrier protein] + PROTON ⇌ a cis,cis-delta19,31-3-oxo-C50:2-[acp] + Acyl carrier protein + CO2 | cytosol | - | G185E-6462 | -
_RXN1G_660 | a cis,cis-delta15,27-C46:2-[acp] + Malonyl-[acyl-carrier protein] + PROTON ⇌ a cis,cis-delta17,29-3-oxo-C48:2-[acp] + Acyl carrier protein + CO2 | cytosol | - | G185E-6462 | -
_RXN1G_424 | a cis,cis-delta13,25-C44:2-[acp] + Malonyl-[acyl-carrier protein] + PROTON ⇌ a cis,cis-delta15,27-3-oxo-C46:2-[acp] + Acyl carrier protein + CO2 | cytosol | - | G185E-6462 | -
_RXN1G_32 | a cis,cis-delta11,23-C42:2-[acp] + Malonyl-[acyl-carrier protein] + PROTON ⇌ a cis,cis-delta13,25-3-oxo-C44:2-[acp] + Acyl carrier protein + CO2 | cytosol | - | G185E-6462 | -
_RXN1G_580 | a cis,cis-delta9,21-C40:2-[acp] + Malonyl-[acyl-carrier protein] + PROTON ⇌ a cis,cis-delta11,23-3-oxo-C42:2-[acp] + Acyl carrier protein + CO2 | cytosol | - | G185E-6462 | -
_RXN1G_172 | a cis,cis-delta7,19-C38:2-[acp] + Malonyl-[acyl-carrier protein] + PROTON ⇌ a cis,cis-delta9,21-3-oxo-C40:2-[acp] + Acyl carrier protein + CO2 | cytosol | - | G185E-6462 | -
_RXN1G_89 | a cis,cis-delta5,17-C36:2-[acp] + Malonyl-[acyl-carrier protein] + PROTON ⇌ a cis,cis-delta7,19-3-oxo-C38:2-[acp] + Acyl carrier protein + CO2 | cytosol | - | G185E-6462 | -
_RXN1G_202 | a cis,cis-delta3,15-C34:2-[acp] + Malonyl-[acyl-carrier protein] + PROTON ⇌ a cis,cis-delta5,17-3-oxo-C36:2-[acp] + Acyl carrier protein + CO2 | cytosol | - | G185E-6462 | -
_RXN1G_132 | a cis-delta19-C38:1-[acp] + Malonyl-[acyl-carrier protein] + PROTON ⇌ a cis-delta21-3-oxo-C40:1-[acp] + Acyl carrier protein + CO2 | cytosol | - | G185E-6461 | -
_RXN1G_1003 | a cis-delta17-C36:1-[acp] + Malonyl-[acyl-carrier protein] + PROTON ⇌ a cis-delta19-3-oxo-C38:1-[acp] + Acyl carrier protein + CO2 | cytosol | - | G185E-6461 | -
_RXN1G_840 | a cis-delta15-C34:1-[acp] + Malonyl-[acyl-carrier protein] + PROTON ⇌ a cis-delta17-3-oxo-C36:1-[acp] + Acyl carrier protein + CO2 | cytosol | - | G185E-6461 | -
_RXN1G_324 | a cis-delta13-C32:1-[acp] + Malonyl-[acyl-carrier protein] + PROTON ⇌ a cis-delta15-3-oxo-C34:1-[acp] + Acyl carrier protein + CO2 | cytosol | - | G185E-6461 | -
_RXN1G_236 | a cis-delta11-C30:1-[acp] + Malonyl-[acyl-carrier protein] + PROTON ⇌ a cis-delta13-3-oxo-C32:1-[acp] + Acyl carrier protein + CO2 | cytosol | - | G185E-6461 | -
_RXN1G_138 | a cis-delta9-C28:1-[acp] + Malonyl-[acyl-carrier protein] + PROTON ⇌ a cis-delta11-3-oxo-C30:1-[acp] + Acyl carrier protein + CO2 | cytosol | - | G185E-6461 | -
_RXN1G_218 | a cis-delta7-C26:1-[acp] + Malonyl-[acyl-carrier protein] + PROTON ⇌ a cis-delta9-3-oxo-C28:1-[acp] + Acyl carrier protein + CO2 | cytosol | - | G185E-6461 | -
_RXN1G_306 | a cis-delta5-C24:1-[acp] + Malonyl-[acyl-carrier protein] + PROTON ⇌ a cis-delta7-3-oxo-C26:1-[acp] + Acyl carrier protein + CO2 | cytosol | - | G185E-6461 | -
_RXN1G_26 | a cis-docos-3-enoyl-[acp] + Malonyl-[acyl-carrier protein] + PROTON ⇌ a cis-delta5-3-oxo-C24:1-[acp] + Acyl carrier protein + CO2 | cytosol | - | G185E-6461 | -
_RXN1G_536 | Cerotoyl-ACPs + Coenzyme A ⇌ 3'-phosphoadenosine 5'-{3-[(3R)-3-hydroxy-2,2-dimethyl-4-oxo-4-{[3-({2-[(hexacosanoyl)sulfanyl]ethyl}amino)-3-oxopropyl]amino}butyl] dihydrogen diphosphate} + Acyl carrier protein | cytosol | - | G185E-6762 | -
_MALONYL_COA_ACP_TRANSACYL_RXN | Malonyl-CoA + Acyl carrier protein ⇌ Coenzyme A + Malonyl-[acyl-carrier protein] | cytosol | - | G-8321 or G185E-6458 or YOR221C or HS02028 or G-58735 or EG11317 | -
_3_OXOACYL_ACP_SYNTH_RXN | Saturated-Fatty-Acyl-ACPs + Malonyl-[acyl-carrier protein] + PROTON → 3-oxoacyl-[acyl-carrier-protein] + CO2 + Acyl carrier protein | cytosol | - | AT5G46290 or EG10274 or EG12606 | - Closed in the default model.
_3_OXOACYL_ACP_REDUCT_RXN | 3-oxoacyl-[acyl-carrier-protein] + Nicotinamide adenine dinucleotide phosphate - reduced + PROTON ⇌ (3R)-3-Hydroxyacyl-[acyl-carrier protein] + Nicotinamide adenine dinucleotide phosphate | cytosol | - | AT1G24360 or G-12256 or YKL055C or EG11318 | -
_3_HYDROXYDECANOYL_ACP_DEHYDR_RXN | (3R)-3-Hydroxyacyl-[acyl-carrier protein] ⇌ trans-2,3-Dehydroacyl-[acyl-carrier protein] + H2O | cytosol | - | G66-33210 or G3O-31118 or EG11284 or EG10273 | -
_ENOYL_ACP_REDUCT_NADH_RXN | trans-2,3-Dehydroacyl-[acyl-carrier protein] + Nicotinamide adenine dinucleotide - reduced + PROTON ⇌ Saturated-Fatty-Acyl-ACPs + Nicotinamide adenine dinucleotide | cytosol | - | G-10792 or G-15302 or G-15301 or EG11528 | -
_ENOYL_ACP_REDUCT_NADPH_RXN | Nicotinamide adenine dinucleotide phosphate - reduced + trans-2,3-Dehydroacyl-[acyl-carrier protein] + PROTON ⇌ Saturated-Fatty-Acyl-ACPs + Nicotinamide adenine dinucleotide phosphate | cytosol | - | BSU08650 or G3O-29006 or EG11528 | -
_RXN1G_94 | a cis,cis-delta15,33-C52:2-[acp] + Malonyl-[acyl-carrier protein] + PROTON → a cis,cis-delta17,35-3-oxo-C54:2-[acp] + Acyl carrier protein + CO2 | cytosol | - | G185E-6462 | -
_RXN1G_184 | a cis,cis-delta17,35-3-oxo-C54:2-[acp] + Nicotinamide adenine dinucleotide phosphate - reduced + PROTON ⇌ a cis,cis-delta 17,35-3-hydroxy-C54:2-[acyl-carrier-protein] + Nicotinamide adenine dinucleotide phosphate | cytosol | - | G185E-5667 | -
_RXN1G_220 | a cis,cis-delta 17,35-3-hydroxy-C54:2-[acyl-carrier-protein] ⇌ a trans-delta2-cis,cis-delta17,35-C54:3-[acp] + H2O | cytosol | - | G185E-4779 or G185E-4778 | -
_RXN1G_276 | a trans-delta2-cis,cis-delta17,35-C54:3-[acp] + Nicotinamide adenine dinucleotide - reduced + PROTON ⇌ a cis,cis-delta17,35-C54:2-[acp] + Nicotinamide adenine dinucleotide | cytosol | - | G185E-5668 | -
_2_3_1_180_RXN | Acetyl-CoA + Malonyl-[acyl-carrier protein] + PROTON ⇌ an acetoacetyl-[acp] + Coenzyme A + CO2 | cytosol | - | G-8322 or G185E-6762 or G-15300 or EG10277 | -
_RXN_9514 | an acetoacetyl-[acp] + Nicotinamide adenine dinucleotide phosphate - reduced + PROTON ⇌ (R)-3-Hydroxybutanoyl-[acyl-carrier protein] + Nicotinamide adenine dinucleotide phosphate | cytosol | - | AT1G24360 or G185E-6762 or HS03575 or HS07256 or EG11318 | -
_4_2_1_58_RXN | (R)-3-Hydroxybutanoyl-[acyl-carrier protein] ⇌ H2O + trans-but-2-enoyl-[acp] | cytosol | - | G185E-6762 or G66-33210 or EG11284 | -
_RXN_9657 | trans-but-2-enoyl-[acp] + Nicotinamide adenine dinucleotide - reduced + PROTON ⇌ Butyryl-ACP (n-C4:0ACP) + Nicotinamide adenine dinucleotide | cytosol | - | G-10792 or G185E-6762 or G-15301 or G-15302 or EG11528 | -
_RXN1G_4355 | ATP + 3'-phosphoadenosine 5'-{3-[(3R)-3-hydroxy-2,2-dimethyl-4-oxo-4-{[3-({2-[(hexacosanoyl)sulfanyl]ethyl}amino)-3-oxopropyl]amino}butyl] dihydrogen diphosphate} + Bicarbonate ⇌ 2-carboxyhexacosanoyl-CoA + ADP + Phosphate + PROTON | cytosol | - | G185E-8095 or G185E-7554 | -
_RXN1G_296 | CPD1G-360 + 2-carboxyhexacosanoyl-CoA + PKS13 ⇌ 3-oxo-C86-cis-keto-mycolate-pks13 + CO2 + Coenzyme A + AMP | cytosol | - | - | -
_RXN1G_295 | CPD1G-252 + 2-carboxyhexacosanoyl-CoA + PKS13 ⇌ 3-oxo-C86-trans-methoxy-mycolate-pks13 + CO2 + Coenzyme A + AMP | cytosol | - | - | -
_RXN1G_297 | CPD1G-408 + 2-carboxyhexacosanoyl-CoA + PKS13 ⇌ 3-oxo-C87-trans-keto-mycolate-pks13 + CO2 + Coenzyme A + AMP | cytosol | - | - | -
_RXN1G_98 | CPD1G-204 + 2-carboxyhexacosanoyl-CoA + PKS13 ⇌ 3-oxo-C85-cis-methoxy-mycolate-pks13 + Coenzyme A + AMP + CO2 | cytosol | - | - | -
_RXN1G_181 | CPD1G-124 + 2-carboxyhexacosanoyl-CoA + PKS13 ⇌ 3-oxo-C78-alpha-mycolate-pks13 + AMP + Coenzyme A + CO2 | cytosol | - | - | -
_RXN1G_72 | a cis-delta5-3-oxo-C24:1-[acp] + Nicotinamide adenine dinucleotide phosphate - reduced + PROTON ⇌ a cis-delta5-3-hydroxyC24:1-[acp] + Nicotinamide adenine dinucleotide phosphate | cytosol | - | G185E-5667 | -
_RXN1G_27 | a cis-delta5-3-hydroxyC24:1-[acp] ⇌ a trans-delta2-cis-delta5-C24:2-[acp] + H2O | cytosol | - | G185E-4778 or G185E-4777 | -
_RXN1G_171 | a trans-delta2-cis-delta5-C24:2-[acp] + Nicotinamide adenine dinucleotide - reduced + PROTON ⇌ a cis-delta5-C24:1-[acp] + Nicotinamide adenine dinucleotide | cytosol | - | G185E-5668 | -
_RXN1G_364 | a cis-delta7-3-oxo-C26:1-[acp] + Nicotinamide adenine dinucleotide phosphate - reduced + PROTON ⇌ a cis-delta7-3-hydroxyC26:1-[acp] + Nicotinamide adenine dinucleotide phosphate | cytosol | - | G185E-5667 | -
_RXN1G_420 | a cis-delta7-3-hydroxyC26:1-[acp] ⇌ a trans-delta2-cis-delta7-C26:2-[acp] + H2O | cytosol | - | G185E-4778 or G185E-4777 | -
_RXN1G_37 | a trans-delta2-cis-delta7-C26:2-[acp] + Nicotinamide adenine dinucleotide - reduced + PROTON ⇌ a cis-delta7-C26:1-[acp] + Nicotinamide adenine dinucleotide | cytosol | - | G185E-5668 | -
_RXN1G_240 | a cis-delta9-3-oxo-C28:1-[acp] + Nicotinamide adenine dinucleotide phosphate - reduced + PROTON ⇌ a cis-delta9-3-hydroxyC28:1-[acp] + Nicotinamide adenine dinucleotide phosphate | cytosol | - | G185E-5667 | -
_RXN1G_266 | a cis-delta9-3-hydroxyC28:1-[acp] ⇌ a trans-delta2-cis-delta9-C28:2-[acp] + H2O | cytosol | - | G185E-4778 or G185E-4777 | -
_RXN1G_285 | a trans-delta2-cis-delta9-C28:2-[acp] + Nicotinamide adenine dinucleotide - reduced + PROTON ⇌ a cis-delta9-C28:1-[acp] + Nicotinamide adenine dinucleotide | cytosol | - | G185E-5668 | -
_RXN1G_163 | a cis-delta11-3-oxo-C30:1-[acp] + Nicotinamide adenine dinucleotide phosphate - reduced + PROTON ⇌ a cis-delta11-3-hydroxyC30:1-[acp] + Nicotinamide adenine dinucleotide phosphate | cytosol | - | G185E-5667 | -
_RXN1G_188 | a cis-delta11-3-hydroxyC30:1-[acp] ⇌ a trans-delta2-cis-delta11-C30:2-[acp] + H2O | cytosol | - | G185E-4778 or G185E-4777 | -
_RXN1G_210 | a trans-delta2-cis-delta11-C30:2-[acp] + Nicotinamide adenine dinucleotide - reduced + PROTON ⇌ a cis-delta11-C30:1-[acp] + Nicotinamide adenine dinucleotide | cytosol | - | G185E-5668 | -
_RXN1G_260 | a cis-delta13-3-oxo-C32:1-[acp] + Nicotinamide adenine dinucleotide phosphate - reduced + PROTON ⇌ a cis-delta13-3-hydroxyC32:1-[acp] + Nicotinamide adenine dinucleotide phosphate | cytosol | - | G185E-5667 | -
_RXN1G_279 | a cis-delta13-3-hydroxyC32:1-[acp] ⇌ a trans-delta2-cis-delta13-C32:2-[acp] + H2O | cytosol | - | G185E-4778 or G185E-4777 | -
_RXN1G_299 | a trans-delta2-cis-delta13-C32:2-[acp] + Nicotinamide adenine dinucleotide - reduced + PROTON ⇌ a cis-delta13-C32:1-[acp] + Nicotinamide adenine dinucleotide | cytosol | - | G185E-5668 | -
_RXN1G_358 | a cis-delta15-3-oxo-C34:1-[acp] + Nicotinamide adenine dinucleotide phosphate - reduced + PROTON ⇌ a cis-delta15-3-hydroxyC34:1-[acp] + Nicotinamide adenine dinucleotide phosphate | cytosol | - | G185E-5667 | -
_RXN1G_377 | a cis-delta15-3-hydroxyC34:1-[acp] ⇌ a trans-delta2-cis-delta15-C34:2-[acp] + H2O | cytosol | - | G185E-4778 or G185E-4777 | -
_RXN1G_674 | a trans-delta2-cis-delta15-C34:2-[acp] ⇌ a cis,cis-delta3,15-C34:2-[acp] | cytosol | - | G185E-5308 or G185E-5309 | -
_RXN1G_396 | a trans-delta2-cis-delta15-C34:2-[acp] + Nicotinamide adenine dinucleotide - reduced + PROTON ⇌ a cis-delta15-C34:1-[acp] + Nicotinamide adenine dinucleotide | cytosol | - | G185E-5668 | -
_RXN1G_881 | a cis-delta17-3-oxo-C36:1-[acp] + Nicotinamide adenine dinucleotide phosphate - reduced + PROTON ⇌ a cis-delta17-3-hydroxyC36:1-[acp] + Nicotinamide adenine dinucleotide phosphate | cytosol | - | G185E-5667 | -
_RXN1G_912 | a cis-delta17-3-hydroxyC36:1-[acp] ⇌ a trans-delta2-cis-delta17-C36:2-[acp] + H2O | cytosol | - | G185E-4778 or G185E-4777 | -
_RXN1G_962 | a trans-delta2-cis-delta17-C36:2-[acp] + Nicotinamide adenine dinucleotide - reduced + PROTON → a cis-delta17-C36:1-[acp] + Nicotinamide adenine dinucleotide | cytosol | - | G185E-5668 | -
_RXN1G_1053 | a cis-delta19-3-oxo-C38:1-[acp] + Nicotinamide adenine dinucleotide phosphate - reduced + PROTON ⇌ a cis-delta19-3-hydroxyC38:1-[acp] + Nicotinamide adenine dinucleotide phosphate | cytosol | - | G185E-5667 | -
_RXN1G_1084 | a cis-delta19-3-hydroxyC38:1-[acp] ⇌ a trans-delta2-cis-delta19-C38:2-[acp] + H2O | cytosol | - | G185E-4778 or G185E-4777 | -
_RXN1G_1130 | a trans-delta2-cis-delta19-C38:2-[acp] + Nicotinamide adenine dinucleotide - reduced + PROTON ⇌ a cis-delta19-C38:1-[acp] + Nicotinamide adenine dinucleotide | cytosol | - | G185E-5668 | -
_RXN1G_287 | a cis-delta21-3-oxo-C40:1-[acp] + Nicotinamide adenine dinucleotide phosphate - reduced + PROTON ⇌ a cis-delta21-3-hydroxyC40:1-[acp] + Nicotinamide adenine dinucleotide phosphate | cytosol | - | G185E-5667 | -
_RXN1G_355 | a cis-delta21-3-hydroxyC40:1-[acp] ⇌ a trans-delta2-cis-delta21-C40:2-[acp] + H2O | cytosol | - | G185E-4778 or G185E-4777 | -
_RXN1G_53 | a trans-delta2-cis-delta21-C40:2-[acp] ⇌ a cis,cis-delta3,21-C40:2-[acp] | cytosol | - | G185E-5309 or G185E-5308 | -
_RXN1G_408 | a cis,cis-delta5,17-3-oxo-C36:2-[acp] + Nicotinamide adenine dinucleotide phosphate - reduced + PROTON ⇌ a cis,cis-delta5,17-3-hydroxyC36:2[acp] + Nicotinamide adenine dinucleotide phosphate | cytosol | - | G185E-5667 | -
_RXN1G_464 | a cis,cis-delta5,17-3-hydroxyC36:2[acp] ⇌ a trans-delta2-cis,cis-5,17-C36:3-[acp] + H2O | cytosol | - | G185E-4778 or G185E-4777 | -
_RXN1G_193 | a trans-delta2-cis,cis-5,17-C36:3-[acp] + Nicotinamide adenine dinucleotide - reduced + PROTON ⇌ a cis,cis-delta5,17-C36:2-[acp] + Nicotinamide adenine dinucleotide | cytosol | - | G185E-5668 | -
_RXN1G_262 | a cis,cis-delta7,19-3-oxo-C38:2-[acp] + Nicotinamide adenine dinucleotide phosphate - reduced + PROTON ⇌ a cis,cis-delta7,19-3-hydroxyC38:2-[acp] + Nicotinamide adenine dinucleotide phosphate | cytosol | - | G185E-5667 | -
_RXN1G_308 | a cis,cis-delta7,19-3-hydroxyC38:2-[acp] ⇌ a trans-delta2-cis-cis-delta7-19-C38:3-[acp] + H2O | cytosol | - | G185E-4778 or G185E-4777 | -
_RXN1G_339 | a trans-delta2-cis-cis-delta7-19-C38:3-[acp] + Nicotinamide adenine dinucleotide - reduced + PROTON ⇌ a cis,cis-delta7,19-C38:2-[acp] + Nicotinamide adenine dinucleotide | cytosol | - | G185E-5668 | -
_RXN1G_252 | a cis,cis-delta9,21-3-oxo-C40:2-[acp] + Nicotinamide adenine dinucleotide phosphate - reduced + PROTON ⇌ a cis,cis-delta 9,21-3-hydroxy C40:2-[acyl-carrier-protein] + Nicotinamide adenine dinucleotide phosphate | cytosol | - | G185E-5667 | -
_RXN1G_309 | a cis,cis-delta 9,21-3-hydroxy C40:2-[acyl-carrier-protein] ⇌ a trans-delta2-cis,cis-9,21-C40:3-[acp] + H2O | cytosol | - | G185E-4778 or G185E-4777 | -
_RXN1G_509 | a trans-delta2-cis,cis-9,21-C40:3-[acp] + Nicotinamide adenine dinucleotide - reduced + PROTON ⇌ a cis,cis-delta9,21-C40:2-[acp] + Nicotinamide adenine dinucleotide | cytosol | - | G185E-5668 | -
_RXN1G_637 | a cis,cis-delta11,23-3-oxo-C42:2-[acp] + Nicotinamide adenine dinucleotide phosphate - reduced + PROTON ⇌ a cis,cis-delta 11,23-3-hydroxy C42:2-[acyl-carrier-protein] + Nicotinamide adenine dinucleotide phosphate | cytosol | - | G185E-5667 | -
_RXN1G_127 | a cis,cis-delta 11,23-3-hydroxy C42:2-[acyl-carrier-protein] ⇌ a trans-delta2-cis,cis-delta11,23-C42:3-[acp] + H2O | cytosol | - | G185E-4778 or G185E-4777 | -
_RXN1G_196 | a trans-delta2-cis,cis-delta11,23-C42:3-[acp] + Nicotinamide adenine dinucleotide - reduced + PROTON ⇌ a cis,cis-delta11,23-C42:2-[acp] + Nicotinamide adenine dinucleotide | cytosol | - | G185E-5668 | -
_RXN1G_203 | a cis,cis-delta13,25-3-oxo-C44:2-[acp] + Nicotinamide adenine dinucleotide phosphate - reduced + PROTON ⇌ a cis,cis 13,25-3-hydroxy C44:2-[acyl-carrier-protein] + Nicotinamide adenine dinucleotide phosphate | cytosol | - | G185E-5667 | -
_RXN1G_294 | a cis,cis 13,25-3-hydroxy C44:2-[acyl-carrier-protein] ⇌ a trans-delta2-cis,cis-delta13,25-C44:3-[acp] + H2O | cytosol | - | G185E-4778 or G185E-4777 | -
_RXN1G_337 | a trans-delta2-cis,cis-delta13,25-C44:3-[acp] + Nicotinamide adenine dinucleotide - reduced + PROTON ⇌ a cis,cis-delta13,25-C44:2-[acp] + Nicotinamide adenine dinucleotide | cytosol | - | G185E-5668 | -
_RXN1G_481 | a cis,cis-delta15,27-3-oxo-C46:2-[acp] + Nicotinamide adenine dinucleotide phosphate - reduced + PROTON ⇌ a cis,cis-delta15,27-3-hydroxyC46:2-[acp] + Nicotinamide adenine dinucleotide phosphate | cytosol | - | G185E-5667 | -
_RXN1G_554 | a cis,cis-delta15,27-3-hydroxyC46:2-[acp] ⇌ a trans-delta2-cis,cis-delta15,27-C46:3-[acp] + H2O | cytosol | - | G185E-4779 or G185E-4778 | -
_RXN1G_607 | a trans-delta2-cis,cis-delta15,27-C46:3-[acp] + Nicotinamide adenine dinucleotide - reduced + PROTON ⇌ a cis,cis-delta15,27-C46:2-[acp] + Nicotinamide adenine dinucleotide | cytosol | - | G185E-5668 | -
_RXN1G_717 | a cis,cis-delta17,29-3-oxo-C48:2-[acp] + Nicotinamide adenine dinucleotide phosphate - reduced + PROTON ⇌ a cis,cis-delta 17,29-3-hydroxy C48:2-[acyl-carrier-protein] + Nicotinamide adenine dinucleotide phosphate | cytosol | - | G185E-5667 | -
_RXN1G_760 | a cis,cis-delta 17,29-3-hydroxy C48:2-[acyl-carrier-protein] ⇌ a trans-delta2-cis,cis-delta17,29-C48:3-[acp] + H2O | cytosol | - | G185E-4779 or G185E-4778 | -
_RXN1G_820 | a trans-delta2-cis,cis-delta17,29-C48:3-[acp] + Nicotinamide adenine dinucleotide - reduced + PROTON ⇌ a cis,cis-delta17,29-C48:2-[acp] + Nicotinamide adenine dinucleotide | cytosol | - | G185E-5668 | -
_RXN1G_951 | a cis,cis-delta19,31-3-oxo-C50:2-[acp] + Nicotinamide adenine dinucleotide phosphate - reduced + PROTON ⇌ a cis,cis-delta19,31-3-hydroxyC50:2-[acp] + Nicotinamide adenine dinucleotide phosphate | cytosol | - | G185E-5667 | -
_RXN1G_1004 | a cis,cis-delta19,31-3-hydroxyC50:2-[acp] ⇌ a trans-delta2-cis,cis-delta19,31-C50:3-[acp] + H2O | cytosol | - | G185E-4779 or G185E-4778 | -
_RXN1G_1057 | a trans-delta2-cis,cis-delta19,31-C50:3-[acp] + Nicotinamide adenine dinucleotide - reduced + PROTON ⇌ a cis,cis-delta19,31-C50:2-[acp] + Nicotinamide adenine dinucleotide | cytosol | - | G185E-5668 | -
_RXN1G_182 | a cis,cis-delta5,23-3-oxo-C42:2-[acp] + Nicotinamide adenine dinucleotide phosphate - reduced + PROTON ⇌ a cis,cis-delta5,23-3-hydroxyC42:2-[acp] + Nicotinamide adenine dinucleotide phosphate | cytosol | - | G185E-5667 | -
_RXN1G_214 | a cis,cis-delta5,23-3-hydroxyC42:2-[acp] ⇌ a trans-delta2-cis,cis-delta5,23-C42:3-[acp] + H2O | cytosol | - | G185E-4778 or G185E-4777 | -
_RXN1G_248 | a trans-delta2-cis,cis-delta5,23-C42:3-[acp] + Nicotinamide adenine dinucleotide - reduced + PROTON ⇌ a cis,cis-delta5,23-C42:2-[acp] + Nicotinamide adenine dinucleotide | cytosol | - | G185E-5668 | -
_RXN1G_384 | a cis,cis-delta7,25-3-oxo-C44:2-[acp] + Nicotinamide adenine dinucleotide phosphate - reduced + PROTON ⇌ a cis,cis-delta7,25-3-hydroxyC44:2-[acp] + Nicotinamide adenine dinucleotide phosphate | cytosol | - | G185E-5667 | -
_RXN1G_425 | a cis,cis-delta7,25-3-hydroxyC44:2-[acp] ⇌ a trans-delta2-cis,cis-delta7,25-C44:3-[acp] + H2O | cytosol | - | G185E-4778 or G185E-4777 | -
_RXN1G_468 | a trans-delta2-cis,cis-delta7,25-C44:3-[acp] + Nicotinamide adenine dinucleotide - reduced + PROTON ⇌ a cis,cis-delta7,25-C44:2-[acp] + Nicotinamide adenine dinucleotide | cytosol | - | G185E-5668 | -
_RXN1G_613 | a cis,cis-delta9,27-3-oxo-C46:2-[acp] + Nicotinamide adenine dinucleotide phosphate - reduced + PROTON ⇌ a cis,cis-delta9,27-3-hydroxyC46:2-[acp] + Nicotinamide adenine dinucleotide phosphate | cytosol | - | G185E-5667 | -
_RXN1G_645 | a cis,cis-delta9,27-3-hydroxyC46:2-[acp] ⇌ a trans-delta2-cis,cis-delta9,27-C46:3-[acp] + H2O | cytosol | - | G185E-4779 or G185E-4778 | -
_RXN1G_686 | a trans-delta2-cis,cis-delta9,27-C46:3-[acp] + Nicotinamide adenine dinucleotide - reduced + PROTON ⇌ a cis,cis-delta9,27-C46:2-[acp] + Nicotinamide adenine dinucleotide | cytosol | - | G185E-5668 | -
_RXN1G_853 | a cis,cis-delta11,29-3-oxo-C48:2-[acp] + Nicotinamide adenine dinucleotide phosphate - reduced + PROTON ⇌ a cis,cis-delta 11,29-3-hydroxy C48:2-[acyl-carrier-protein] + Nicotinamide adenine dinucleotide phosphate | cytosol | - | G185E-5667 | -
_RXN1G_884 | a cis,cis-delta 11,29-3-hydroxy C48:2-[acyl-carrier-protein] ⇌ a trans-delta2-cis,cis-delta11,29-C48:3-[acp] + H2O | cytosol | - | G185E-4779 or G185E-4778 | -
_RXN1G_915 | a trans-delta2-cis,cis-delta11,29-C48:3-[acp] + Nicotinamide adenine dinucleotide - reduced + PROTON ⇌ a cis,cis-delta11,29-C48:2-[acp] + Nicotinamide adenine dinucleotide | cytosol | - | G185E-5668 | -
_RXN1G_1050 | a cis,cis-delta13,31-3-oxo-C50:2-[acp] + Nicotinamide adenine dinucleotide phosphate - reduced + PROTON ⇌ a cis,cis-delta 13,31-3-hydroxy C50:2-[acyl-carrier-protein] + Nicotinamide adenine dinucleotide phosphate | cytosol | - | G185E-5667 | -
_RXN1G_1081 | a cis,cis-delta 13,31-3-hydroxy C50:2-[acyl-carrier-protein] ⇌ a trans-delta2-cis,cis-delta13,31-C50:3-[acp] + H2O | cytosol | - | G185E-4779 or G185E-4778 | -
_RXN1G_1117 | a trans-delta2-cis,cis-delta13,31-C50:3-[acp] + Nicotinamide adenine dinucleotide - reduced + PROTON ⇌ a cis,cis-delta13,31-C50:2-[acp] + Nicotinamide adenine dinucleotide | cytosol | - | G185E-5668 | -
_RXN1G_1247 | a cis,cis-delta15,33-3-oxo-C52:2-[acp] + Nicotinamide adenine dinucleotide phosphate - reduced + PROTON ⇌ a cis,cis-delta 15,33-3-hydroxy-C52:2-[acyl-carrier-protein] + Nicotinamide adenine dinucleotide phosphate | cytosol | - | G185E-5667 | -
_RXN1G_1278 | a cis,cis-delta 15,33-3-hydroxy-C52:2-[acyl-carrier-protein] ⇌ a trans-delta2-cis,cis-delta15,33-C52:3-[acp] + H2O | cytosol | - | G185E-4779 or G185E-4778 | -
_RXN1G_1325 | a trans-delta2-cis,cis-delta15,33-C52:3-[acp] + Nicotinamide adenine dinucleotide - reduced + PROTON ⇌ a cis,cis-delta15,33-C52:2-[acp] + Nicotinamide adenine dinucleotide | cytosol | - | G185E-5668 | -
_RXN1G_409 | a cis,cis-delta19,37-3-oxo-C56:2-[acp] + Nicotinamide adenine dinucleotide phosphate - reduced + PROTON ⇌ a cis,cis-delta 19,37-3-hydroxy-C56:2-[acyl-carrier-protein] + Nicotinamide adenine dinucleotide phosphate | cytosol | - | G185E-5667 | -
_RXN1G_440 | a cis,cis-delta 19,37-3-hydroxy-C56:2-[acyl-carrier-protein] ⇌ a trans-delta2-cis,cis-delta19,37-C56:3-[acp] + H2O | cytosol | - | G185E-4779 or G185E-4778 | -
_RXN1G_471 | a trans-delta2-cis,cis-delta19,37-C56:3-[acp] + Nicotinamide adenine dinucleotide - reduced + PROTON ⇌ a cis,cis-delta19-37-C56:2-[acp] + Nicotinamide adenine dinucleotide | cytosol | - | G185E-5668 | -